A KEGG organism pathway
Organism: Shewanella sp. Pdp11 (Prokaryotes > Bacteria > other Gammaproteobacteria > Shewanella)
Genes are placed on KEGG's reference pathway by orthology. The organism may not use every step.
Only part of this genome's gene assignments is listed here.

Reactions
Prephenate => 3-(4-Hydroxyphenyl)pyruvate. Prephenate + NAD+ <=> 3-(4-Hydroxyphenyl)pyruvate + CO2 + NADH + H+ (R01728, EC 1.3.1.12). Catalysed by chorismate mutase / prephenate dehydrogenase: tyrA (AYJ58_09035).

The pathway described above: Novobiocin biosynthesis - Shewanella sp. Pdp11
KEGG pathway shep00401
Class: Metabolism > Biosynthesis of other secondary metabolites
